Pentose phosphate pathway in Gottschalkia acidurici 9a
Subsystem of KBase model GCF_000299355.1, a genome-scale metabolic model of Gottschalkia acidurici 9a. It holds 6 reactions and 7 genes.
The model file names no subsystems; reactions are grouped by the subsystem or pathway that their identifiers have in BiGG, VMH, KEGG or MetaCyc, so a group may be only a fragment of its pathway.

1. 2-deoxy-D-ribose-5-phosphate acetaldehyde-lyase (D-glyceraldehyde-3-phosphate-forming) (rxn00784_c0), EC 4.1.2.4
   deoxyribose-5-phosphate ⇌ Acetaldehyde + Glyceraldehyde3-phosphate  (cytosol)
   Genes: CURI_RS06345

2. sedoheptulose-7-phosphate:D-glyceraldehyde-3-phosphate glyceronetransferase (rxn01333_c0), EC 2.2.1.2
   Glyceraldehyde3-phosphate + Sedoheptulose7-phosphate ⇌ D-fructose-6-phosphate + D-Erythrose4-phosphate  (cytosol)
   Genes: CURI_RS00890

3. Sedoheptulose-7-phosphate:D-glyceraldehyde-3-phosphate glycolaldehyde transferase (rxn01200_c0), EC 2.2.1.1
   Glyceraldehyde3-phosphate + Sedoheptulose7-phosphate ⇌ ribose-5-phosphate + D-Xylulose5-phosphate  (cytosol)
   Genes: CURI_RS10385 or CURI_RS10390

4. D-ribose-5-phosphate aldose-ketose-isomerase (rxn00777_c0), EC 5.3.1.6
   ribose-5-phosphate ⇌ D-Ribulose5-phosphate  (cytosol)
   Genes: CURI_RS00955

5. D-Ribulose-5-phosphate 3-epimerase (rxn01116_c0), EC 5.1.3.1
   D-Ribulose5-phosphate ⇌ D-Xylulose5-phosphate  (cytosol)
   Genes: CURI_RS08385

6. ATP:D-ribose-5-phosphate diphosphotransferase (rxn00770_c0), EC 2.7.6.1
   ATP + ribose-5-phosphate ⇌ AMP + H+ + PRPP  (cytosol)
   Genes: CURI_RS11925